Vitamin B2 metabolism in Parabacteroides nov ERR1203954
Subsystem of AGORA2 Parabacteroides nov ERR1203954, a genome-scale metabolic model of Parabacteroides nov ERR1203954, version 2.01. It holds 12 reactions and 11 genes.
Reactions are grouped by the subsystem they have in other AGORA2 strains.

- D-ribulose 5-phosphate(2-) → 3,4-dihydroxy-2-butanone 4-phosphate + Formate + H+ in the cytoplasm. 3,4-Dihydroxy-2-butanone-4-phosphate synthase (EC 4.1.99.12), encoded by ERR1203954.contigs.RAST.CDS.2520 and ERR1203954.contigs.RAST.CDS.2520.
- 4-(1-D-Ribitylamino)-5-aminouracil + 3,4-dihydroxy-2-butanone 4-phosphate → 6,7-Dimethyl-8-(1-D-ribityl)lumazine + 2 H2O + phosphate in the cytoplasm. riboflavin synthase (EC 2.5.1.9), encoded by ERR1203954.contigs.RAST.CDS.2055.
- 2 6,7-Dimethyl-8-(1-D-ribityl)lumazine → 4-(1-D-Ribitylamino)-5-aminouracil + Riboflavin in the cytoplasm. riboflavin synthase (EC 2.5.1.9), encoded by ERR1203954.contigs.RAST.CDS.873.
- ATP + Riboflavin → ADP + FMN + H+ in the cytoplasm. Riboflavin Kinase (EC 2.7.1.26), encoded by ERR1203954.contigs.RAST.CDS.2907 and ERR1203954.contigs.RAST.CDS.2907.
- ATP + FMN + H+ → FAD + Diphosphate in the cytoplasm. FMN Adenylyltransferase (EC 2.7.7.2), encoded by ERR1203954.contigs.RAST.CDS.2907 and ERR1203954.contigs.RAST.CDS.2907.
- 4 Fe2+ + 4 H+ + O2 → 4 Fe3+ + 2 H2O in the cytoplasm. Ferroxidase (EC 1.16.3.1), encoded by ERR1203954.contigs.RAST.CDS.3616 or ERR1203954.contigs.RAST.CDS.543.
- GTP + 3 H2O → 2,5-Diamino-6-hydroxy-4-(5-phosphoribosylamino)-pyrimidine + Formate + 2 H+ + Diphosphate in the cytoplasm. GTP cyclohydrolase II (EC 3.5.4.25), encoded by ERR1203954.contigs.RAST.CDS.2520.
- 2,5-Diamino-6-hydroxy-4-(5-phosphoribosylamino)-pyrimidine + H2O + H+ → 5-Amino-6-(5-phosphoribosylamino)uracil + Ammonium in the cytoplasm. diaminohydroxyphosphoribosylaminopyrimidine deaminase (EC 3.5.4.26), encoded by ERR1203954.contigs.RAST.CDS.4085 and ERR1203954.contigs.RAST.CDS.4085.
- 5-Amino-6-(5-phosphoribosylamino)uracil + H+ + NADPH → 5-Amino-6-(5-phosphoribitylamino)uracil + NADP+ in the cytoplasm. 5-amino-6-(5-phosphoribosylamino)uracil reductase (EC 1.1.1.193), encoded by ERR1203954.contigs.RAST.CDS.4085.
- 5-Amino-6-(5-phosphoribitylamino)uracil + H2O → 4-(1-D-Ribitylamino)-5-aminouracil + phosphate in the cytoplasm. pyrimidine phosphatase (EC 3.1.3.-), no gene assigned.
- ATP + GTP → AMP + Guanosine 3-diphosphate 5-triphosphate + H+ in the cytoplasm. GTP diphosphokinase (EC 2.7.6.5), encoded by ERR1203954.contigs.RAST.CDS.3891 or ERR1203954.contigs.RAST.CDS.3311.
- H2O + NMN → phosphate + N-Ribosylnicotinamide in the cytoplasm. 5-Nucleotidase (dTMP) (EC 3.1.3.35, 3.1.3.5, 3.1.3.89), encoded by ERR1203954.contigs.RAST.CDS.2653 or ERR1203954.contigs.RAST.CDS.288.